One subsystem of 100 (emmaatlls/git_repository_emma), a genome-scale metabolic model of an organism or community that the file does not name: 4 reactions and 2 genes.
The model file names no subsystems; reactions are grouped by the subsystem or pathway that their identifiers have in BiGG, VMH, KEGG or MetaCyc, so a group may be only a fragment of its pathway.

1. PPPM
   3 H+ + Phosphoenolpyruvate <-> 3-Phosphonopyruvate  (cytosol)

2. P3PCL
   3-Phosphonopyruvate <-> Phosphonoacetaldehyde + CO2 + 2 H+  (cytosol)

3. PHHL2
   Phosphonoacetaldehyde + H2O + H+ + Nicotinamide adenine dinucleotide -> Nicotinamide adenine dinucleotide - reduced + Phosphonoacetate  (cytosol)
   Genes: DNMBOK_04177

4. PHHL
   H2O + Phosphonoacetate <-> Acetate + 3 H+ + Phosphate  (cytosol)
   Genes: DNMBOK_02291

Genes: DNMBOK_02291, DNMBOK_04177

Subsystem: Phosphonate and phosphate metabolism